One subsystem of Lactobacillus salivarius strain JCM 1045 (Tjmoutinho/Lactobacillus), a genome-scale metabolic model of Ligilactobacillus salivarius: 3 reactions and 3 genes.
The model file names no subsystems; reactions are grouped by the subsystem or pathway that their identifiers have in BiGG, VMH, KEGG or MetaCyc, so a group may be only a fragment of its pathway.

reaction | equation | compartment | EC | gene rule | PMID
alanine racemase | L-Alanine <=> D-Alanine | cytosol | 5.1.1.1 | 1624__SBML_DOT4SBML_DOT__peg_._1901 or 1624__SBML_DOT4SBML_DOT__peg_._1121 | -
D-Alanine:2-oxoglutarate aminotransferase | 2-Oxoglutarate + D-Alanine <=> Pyruvate + D-Glutamate | cytosol | 2.6.1.21 | 1624__SBML_DOT4SBML_DOT__peg_._1356 | -
D-AlanineD-Alanine ligase (ADP-forming) | ATP + 2 D-Alanine => ADP + Phosphate + H+ + Ala-Ala | cytosol | 6.3.2.4 | - | -

Subsystem: D-Alanine metabolism